# De Novo Triacylglycerol Biosynthesis TG(10:0/18:0/a-17:0) (SMP0104965, PW106006)

Organism: Rattus norvegicus
Category: Metabolic

## Description
A triglyceride (TG, triacylglycerol, TAG, or triacylglyceride) is an ester derived from glycerol and three fatty acids. Triglycerides are the main constituents of body fat in humans and other animals, as well as vegetable fat. They are also present in the blood to enable the bidirectional transference of adipose fat and blood glucose from the liver, and are a major component of human skin oils (Wikipedia). De novo biosynthesis of triglycerides is also known as the phosphatidic acid pathway, and it is mainly associated with the liver and adipose tissue. All membrane-localized enzymes are coloured dark green in the image. First, dihydroxyacetone phosphate (or glycerone phosphate) from glycolysis is used by the cytosolic enzyme glycerol-3-phosphate dehydrogenase [NAD(+)] to synthesize sn-glycerol 3-phosphate. Second, the mitochondrial outer membrane enzyme glycerol-3-phosphate acyltransferase esterifies an acyl-group to the sn-1 position of sn-glycerol 3-phosphate to form 1-acyl-sn-glycerol 3-phosphate (lysophosphatidic acid or LPA). The next three steps are localized to the endoplasmic reticulum membrane. The enzyme 1-acyl-sn-glycerol-3-phosphate acyltransferase converts LPA into phosphatidic acid (1,2-diacyl-sn-glycerol 3-phosphate) by esterifying an acyl-group to the sn-2 position of the glycerol backbone. Next, magnesium-dependent phosphatidate phosphatase catalyzes the conversion of phosphatidic acid into diacylglycerol. Last, the enzyme diacylglycerol O-acyltransferase synthesizes triacylglycerol from diacylglycerol and a fatty acyl-CoA.

## Reactions
1. NADH + Dihydroxyacetone phosphate + Hydrogen Ion => NAD + Glycerol 3-phosphate; catalysed by Glycerol-3-phosphate dehydrogenase [NAD(+)], cytoplasmic (Gpd1l)
2. Decanoyl-CoA + Glycerol 3-phosphate => Coenzyme A + LPA(10:0/0:0); catalysed by Glycerol-3-phosphate acyltransferase 2, mitochondrial (Gpat2)
3. Transport: LPA(10:0/0:0) [Mitochondrial Outer Membrane] => LPA(10:0/0:0) [Endoplasmic Reticulum Membrane]
4. Stearoyl-CoA + LPA(10:0/0:0) => Coenzyme A + PA(10:0/18:0); catalysed by 1-acylglycerol-3-phosphate O-acyltransferase 1
5. Water + PA(10:0/18:0) => DG(10:0/18:0/0:0) + Phosphate; catalysed by Lipin 2
6. Anteisoheptadecanoyl-CoA + DG(10:0/18:0/0:0) => TG(10:0/18:0/a-17:0) + Coenzyme A; catalysed by Diacylglycerol O-acyltransferase (Dgat1)

## Linked pathways
Glycolysis via Dihydroxyacetone phosphate

## Proteins
Glycerol-3-phosphate dehydrogenase [NAD(+)] (Gpd1l, D3ZAP9); Glycerol-3-phosphate acyltransferase 2, mitochondrial (Gpat2, D3ZI76); 1-acylglycerol-3-phosphate O-acyltransferase 1; Lipin 2; Diacylglycerol O-acyltransferase 1 (Dgat1, Q9ERM3)

## Metabolites
Anteisoheptadecanoyl-CoA; Coenzyme A; DG(10:0/18:0/0:0); Decanoyl-CoA; Dihydroxyacetone phosphate; Glycerol 3-phosphate; Hydrogen Ion; LPA(10:0/0:0); NAD; NADH; PA(10:0/18:0); Phosphate; Stearoyl-CoA; TG(10:0/18:0/a-17:0); Water